PWY2 in an organism or community that the file does not name
Subsystem of SGB_006 (petemeng/metagenomics-best-practices), a genome-scale metabolic model of an organism or community that the file does not name. It holds 4 reactions and 3 genes.

- 2 H2O2 -> 2 H2O + O2 in the cytosol. hydrogen-peroxide:hydrogen-peroxide oxidoreductase (EC 1.11.1.6, 1.11.1.21), encoded by SGB_006__k141_40338_4 or SGB_006__k141_49836_1 or SGB_006__k141_6666_7. KEGG R00009; MetaNetX MNXR96455.
- H2O2 + Methanol -> 2 H2O + Formaldehyde in the cytosol. methanol:hydrogen-peroxide oxidoreductase (EC 1.11.1.6, 1.11.1.21), encoded by SGB_006__k141_40338_4 or SGB_006__k141_49836_1 or SGB_006__k141_6666_7. KEGG R00602; MetaNetX MNXR103159.
- 3 O2 + 2 3-Hydroxyanthranilate -> 3 H2O2 + Cinnavalininate in the cytosol. Hydorogen-peroxide:hydrogen-peroxide oxidoreductase (EC 1.11.1.6, 1.11.1.21), encoded by SGB_006__k141_40338_4 or SGB_006__k141_49836_1 or SGB_006__k141_6666_7.
- 4 O2 + 2 3-Hydroxyanthranilate -> 2 H+ + 2 H2O2 + 2 O2- + Cinnavalininate in the cytosol. Hydorogen-peroxide:hydrogen-peroxide oxidoreductase (EC 1.11.1.6, 1.11.1.21), encoded by SGB_006__k141_40338_4 or SGB_006__k141_49836_1 or SGB_006__k141_6666_7.

Genes: SGB_006__k141_40338_4, SGB_006__k141_49836_1, SGB_006__k141_6666_7